# Phosphatidylcholine Biosynthesis PC(14:0/20:2(11Z,14Z)) (SMP0080444, PW081460)

Organism: Bos taurus
Category: Metabolic
Propagated by homology from PW015101

## Description
Phosphatidylcholines (PC) are a class of phospholipids that incorporate a phosphocholine headgroup into a diacylglycerol backbone. They are the most abundant phospholipid in eukaryotic cell membranes and has both structural and signalling roles. In eukaryotes, there exist two phosphatidylcholine biosynthesis pathways: the Kennedy pathway and the methylation pathway. The Kennedy pathway begins with the direct phosphorylation of free choline into phosphocholine followed by conversion into CDP-choline and subsequently phosphatidylcholine. It is the major synthesis route in animals. The methylation pathway involves the 3 successive methylations of phosphatidylethanolamine to form phosphatidylcholine. The first reaction of the Kennedy pathway involves the cytosol-localized enzyme choline/ethanolamine kinase catalyzing the conversion of choline into phosphocholine. Second, choline-phosphate cytidylyltransferase, localized to the endoplasmic reticulum membrane, catalyzes the conversion of phosphocholine to CDP-choline. Last, choline/ethanolaminephosphotransferase catalyzes phosphatidylcholine biosynthesis from CDP-choline. It requires either magnesium or manganese ions as cofactors. A parallel Kennedy pathway forms phosphatidylethanolamine from ethanolamine - the only difference being a different enzyme, ethanolamine-phosphate cytidylyltransferase, catalyzing the second step. Phosphatidylethanolamine is also synthesized from phosphatidylserine in the mitochondrial membrane by phosphatidylserine decarboxylase. Phosphatidylethanolamine funnels into the methylation pathway in which phosphatidylethanolamine N-methyltransferase (PEMT) then catalyzes three sequential N-methylation steps to convert phosphatidylethanolamine to phosphatidylcholine. PEMT uses S-adenosyl-L-methionine as a methyl donor.

## Steps
1. PS(14:0/20:2(11Z,14Z)) => PE(14:0/20:2(11Z,14Z)) + Carbon dioxide; enzyme: Phosphatidylserine decarboxylase proenzyme, mitochondrial (PISD)
2. Transport: PE(14:0/20:2(11Z,14Z)) [Endoplasmic Reticulum Membrane] => PE(14:0/20:2(11Z,14Z)) [Mitochondrial membrane]
3. Transport: PE(14:0/20:2(11Z,14Z)) [Mitochondrial Inner Membrane] => PE(14:0/20:2(11Z,14Z)) [Mitochondrial membrane]
4. PE(14:0/20:2(11Z,14Z)) + S-Adenosylmethionine => S-Adenosylhomocysteine + PE-NMe(14:0/20:2(11Z,14Z)); enzyme: Phosphatidylethanolamine N-methyltransferase (PEMT)
5. PE-NMe(14:0/20:2(11Z,14Z)) + S-Adenosylmethionine => S-Adenosylhomocysteine + PE-NMe2(14:0/20:2(11Z,14Z)); enzyme: Phosphatidylethanolamine N-methyltransferase (PEMT); EC 2.1.1.71
6. PE-NMe2(14:0/20:2(11Z,14Z)) + S-Adenosylmethionine => S-Adenosylhomocysteine + PC(14:0/20:2(11Z,14Z)); enzyme: Phosphatidylethanolamine N-methyltransferase (PEMT); EC 2.1.1.71
7. Transport: PC(14:0/20:2(11Z,14Z)) [Endoplasmic Reticulum Membrane] => PC(14:0/20:2(11Z,14Z)) [Mitochondrial membrane]
8. Ethanolamine + Adenosine triphosphate => Adenosine diphosphate + Hydrogen Ion + O-Phosphoethanolamine; enzyme: Choline kinase alpha (CHKA); EC 2.7.1.82
9. Cytidine triphosphate + O-Phosphoethanolamine => CDP-Ethanolamine + Pyrophosphate; enzyme: Ethanolamine-phosphate cytidylyltransferase (PCYT2); EC 2.7.7.14
10. CDP-Ethanolamine + DG(14:0/20:2(11Z,14Z)/0:0) => Cytidine monophosphate + PE(14:0/20:2(11Z,14Z)); enzyme: Ethanolaminephosphotransferase 1 (SELENOI)
11. Choline + Adenosine triphosphate => Adenosine diphosphate + Phosphorylcholine; enzyme: Choline kinase alpha (CHKA)
12. Cytidine triphosphate + Phosphorylcholine => CDP-Choline + Pyrophosphate; enzyme: Ethanolamine-phosphate cytidylyltransferase (PCYT2); EC 2.7.7.15
13. CDP-Choline + DG(14:0/20:2(11Z,14Z)/0:0) => Cytidine monophosphate + Hydrogen Ion + PC(14:0/20:2(11Z,14Z)); enzyme: Ethanolaminephosphotransferase 1 (SELENOI)

## Proteins
Phosphatidylethanolamine N-methyltransferase (PEMT, Q7YRH6); Phosphatidylserine decarboxylase proenzyme, mitochondrial (PISD, Q58DH2); Ethanolamine-phosphate cytidylyltransferase (PCYT2, Q5EA75); Choline kinase alpha (CHKA, F1MI39); Ethanolaminephosphotransferase 1 (SELENOI, Q17QM4)

## Metabolites
Adenosine diphosphate; Adenosine triphosphate; CDP-Choline; CDP-Ethanolamine; Carbon dioxide; Choline; Cytidine monophosphate; Cytidine triphosphate; DG(14:0/20:2(11Z,14Z)/0:0); Ethanolamine; Hydrogen Ion; O-Phosphoethanolamine; PC(14:0/20:2(11Z,14Z)); PE(14:0/20:2(11Z,14Z)); PE-NMe(14:0/20:2(11Z,14Z)); PE-NMe2(14:0/20:2(11Z,14Z)); PS(14:0/20:2(11Z,14Z)); Phosphorylcholine; Pyrophosphate; S-Adenosylhomocysteine; S-Adenosylmethionine